Cardiolipin Biosynthesis CL(18:2(9Z,12Z)/20:4(5Z,8Z,11Z,14Z)/22:5(7Z,10Z,13Z,16Z,19Z)/22:5(4Z,7Z,10Z,13Z,16Z)) (SMP0094943, PW095964)

Organism: Rattus norvegicus
Category: Metabolic

Description
Cardiolipin (CL) is an important component of the inner mitochondrial membrane where it constitutes about 20% of the total lipid composition. It is essential for the optimal function of numerous enzymes that are involved in mitochondrial energy metabolism (Wikipedia). Cardiolipin biosynthesis occurs mainly in the mitochondria, but there also exists an alternative synthesis route for CDP-diacylglycerol that takes place in the endoplasmic reticulum. This second route may supplement this pathway. All membrane-localized enzymes are coloured dark green in the image. First, dihydroxyacetone phosphate (or glycerone phosphate) from glycolysis is used by the cytosolic enzyme glycerol-3-phosphate dehydrogenase [NAD(+)] to synthesize sn-glycerol 3-phosphate. Second, the mitochondrial outer membrane enzyme glycerol-3-phosphate acyltransferase esterifies an acyl-group to the sn-1 position of sn-glycerol 3-phosphate to form 1-acyl-sn-glycerol 3-phosphate (lysophosphatidic acid or LPA). Third, the enzyme 1-acyl-sn-glycerol-3-phosphate acyltransferase converts LPA into phosphatidic acid (PA or 1,2-diacyl-sn-glycerol 3-phosphate) by esterifying an acyl-group to the sn-2 position of the glycerol backbone. PA is then transferred to the inner mitochondrial membrane to continue cardiolipin synthesis. Fourth, magnesium-dependent phosphatidate cytidylyltransferase catalyzes the conversion of PA into CDP-diacylglycerol. Fifth, CDP-diacylglycerol--glycerol-3-phosphate 3-phosphatidyltransferase synthesizes phosphatidylglycerophosphate (PGP). Sixth, phosphatidylglycerophosphatase and protein-tyrosine phosphatase dephosphorylates PGP to form phosphatidylglycerol (PG). Last, cardiolipin synthase catalyzes the synthesis of cardiolipin by transferring a phosphatidyl group from a second CDP-diacylglycerol to PG. It requires a divalent metal cation cofactor.

Reactions and transport
1. NADH + Dihydroxyacetone phosphate + Hydrogen Ion => NAD + Glycerol 3-phosphate; catalysed by Glycerol-3-phosphate dehydrogenase [NAD(+)], cytoplasmic (Gpd1l)
2. Linoleoyl-CoA + Glycerol 3-phosphate => Coenzyme A + LPA(18:2(9Z,12Z)/0:0); catalysed by Glycerol-3-phosphate acyltransferase 2, mitochondrial (Gpat2)
3. Arachidonyl-CoA + LPA(18:2(9Z,12Z)/0:0) => Coenzyme A + PA(18:2(9Z,12Z)/20:4(5Z,8Z,11Z,14Z)); catalysed by 1-acylglycerol-3-phosphate O-acyltransferase 1
4. Transport: PA(18:2(9Z,12Z)/20:4(5Z,8Z,11Z,14Z)) [Mitochondrial Outer Membrane] => PA(18:2(9Z,12Z)/20:4(5Z,8Z,11Z,14Z)) [Mitochondrial Inner Membrane]
5. Cytidine triphosphate + PA(18:2(9Z,12Z)/20:4(5Z,8Z,11Z,14Z)) => CDP-DG(18:2(9Z,12Z)/20:4(5Z,8Z,11Z,14Z)) + Pyrophosphate; catalysed by Phosphatidate cytidylyltransferase (Cds2); EC 2.7.7.41
6. CDP-DG(18:2(9Z,12Z)/20:4(5Z,8Z,11Z,14Z)) + Glycerol 3-phosphate => Cytidine monophosphate + PGP(18:2(9Z,12Z)/20:4(5Z,8Z,11Z,14Z)); catalysed by CDP-diacylglycerol--glycerol-3-phosphate 3-phosphatidyltransferase (Pgs1); EC 2.7.8.5
7. Water + PGP(18:2(9Z,12Z)/20:4(5Z,8Z,11Z,14Z)) => PG(18:2(9Z,12Z)/20:4(5Z,8Z,11Z,14Z)) + Phosphate; catalysed by Phosphatidylglycerophosphatase and protein-tyrosine phosphatase 1 (Ptpmt1)
8. PG(18:2(9Z,12Z)/20:4(5Z,8Z,11Z,14Z)) + CDP-DG(22:5(7Z,10Z,13Z,16Z,19Z)/22:5(4Z,7Z,10Z,13Z,16Z)) => Cytidine monophosphate + CL(18:2(9Z,12Z)/20:4(5Z,8Z,11Z,14Z)/22:5(7Z,10Z,13Z,16Z,19Z)/22:5(4Z,7Z,10Z,13Z,16Z)); catalysed by Cardiolipin synthase (CMP-forming) (Crls1)

Linked pathways
Glycolysis via Dihydroxyacetone phosphate

Proteins
Phosphatidate cytidylyltransferase (Cds2, G3V8W2); Phosphatidylglycerophosphatase and protein-tyrosine phosphatase 1 (Ptpmt1, G3V7B6); CDP-diacylglycerol--glycerol-3-phosphate 3-phosphatidyltransferase (Pgs1, D4A5W8); Cardiolipin synthase (CMP-forming) (Crls1, Q5U2V5); Glycerol-3-phosphate dehydrogenase [NAD(+)] (Gpd1l, D3ZAP9); Glycerol-3-phosphate acyltransferase 2, mitochondrial (Gpat2, D3ZI76); 1-acylglycerol-3-phosphate O-acyltransferase 1

Metabolites
Arachidonyl-CoA; CDP-DG(18:2(9Z,12Z)/20:4(5Z,8Z,11Z,14Z)); CDP-DG(22:5(7Z,10Z,13Z,16Z,19Z)/22:5(4Z,7Z,10Z,13Z,16Z)); CL(18:2(9Z,12Z)/20:4(5Z,8Z,11Z,14Z)/22:5(7Z,10Z,13Z,16Z,19Z)/22:5(4Z,7Z,10Z,13Z,16Z)); Coenzyme A; Cytidine monophosphate; Cytidine triphosphate; Dihydroxyacetone phosphate; Glycerol 3-phosphate; Hydrogen Ion; LPA(18:2(9Z,12Z)/0:0); Linoleoyl-CoA; NAD; NADH; PA(18:2(9Z,12Z)/20:4(5Z,8Z,11Z,14Z)); PG(18:2(9Z,12Z)/20:4(5Z,8Z,11Z,14Z)); PGP(18:2(9Z,12Z)/20:4(5Z,8Z,11Z,14Z)); Phosphate; Pyrophosphate; Water